853.0 (lanl/friendlyNets): Reactions with no subsystem (part 2 of 2)
Organism: Faecalibacterium prausnitzii
200 reactions and 177 genes.

95. Amylomaltase (maltohexaose), EC 2.4.1.25
   Maltose + Maltohexaose <-> Maltoheptaose + D-Glucose  (cytosol)
   Genes: UYJ00543.1 or UYJ01999.1

96. CDP-diacylglycerol synthetase (n-C14:1), EC 2.7.7.41
   1,2-ditetradec-7-enoyl-sn-glycerol 3-phosphate + CTP -> CDP-1,2-ditetradec-7-enoylglycerol + PPi + H+  (cytosol)
   Genes: UYJ01645.1

97. O3-acetyl-L-serine:thiosulfate 2-amino-2-carboxyethyltransferase (reducing, L-cysteine-forming), EC 2.5.1.47, 2.5.1.49
   H2S2O3 + O-Acetyl-L-serine + trdrd -> Acetate + Sulfite + H+ + L-Cysteine + trdox  (cytosol)
   Genes: UYJ00203.1 or UYJ00942.1 or UYJ01542.1

98. citrate oxaloacetate-lyase (forming acetate from the pro-S carboxymethyl group of citrate), EC 4.1.3.6
   Citrate <-> Acetate + Oxaloacetate  (cytosol)
   Genes: UYJ02566.1 or UYJ02568.1 or UYJ02567.1

99. 7-methyl-3-hydroxy-octanoyl-ACP hydro-lyase, EC 4.2.1.0
   7-methyl-3-hydroxy-octanoyl-ACP <-> 7-methyl-trans-oct-2-enoyl-ACP + H2O  (cytosol)
   Genes: UYJ02247.1

100. NAD kinase (dTTP), EC 2.7.1.23
   TTP + NAD -> dTDP + NADP + H+  (cytosol)
   Genes: UYJ01799.1

101. methionyl aminopeptidase
   gly-pro-L + H2O -> Glycine + L-Proline  (cytosol)
   Genes: UYJ00772.1

102. FACOAL150(anteiso), EC 6.2.1.3
   fa4 + ATP + CoA -> fa4coa + PPi + AMP  (cytosol)
   Genes: UYJ02643.1 or UYJ02642.1 or UYJ00960.1

103. isotetradecanoyl-phosphatidate cytidylyltransferase, EC 2.7.7.41
   1,2-diisotetradecanoyl-sn-glycerol 3-phosphate + CTP -> CDP-1,2-diisotetradecanoylglycerol + PPi + H+  (cytosol)
   Genes: UYJ01645.1

104. lactate oxidation, EC 1.1.2.3
   L-Lactate + Ubiquinone-8 -> Ubiquinol-8 + Pyruvate  (cytosol)
   Genes: UYJ02285.1

105. UTP:pyruvate 2-O-phosphotransferase, EC 2.7.1.40
   UTP + Pyruvate -> UDP + Phosphoenolpyruvate + H+  (cytosol)
   Genes: UYJ01143.1

106. pyruvate ferredoxin oxidoreductase, EC 1.2.7.1
   Reducedferredoxin + CO2 + Acetyl-CoA + H+ <-> Oxidizedferredoxin + CoA + Pyruvate  (cytosol)
   Genes: UYJ00428.1

107. CTP:pyruvate 2-O-phosphotransferase, EC 2.7.1.40
   Pyruvate + CTP -> Phosphoenolpyruvate + H+ + CDP  (cytosol)
   Genes: UYJ01143.1

108. pyruvate carboxylase
   H2O + ATP + CO2 + Pyruvate -> ADP + Phosphate + Oxaloacetate + 2 H+  (cytosol)

109. Undecaprenyl-diphospho-N-acetylmuramoyl-(N-acetylglucosamine)-, EC 6.3.1.2
   Undecaprenyl-diphospho-N-acetylmuramoyl-(N-acetylglucosamine)-L-alanyl-D-glutamyl-L-lysyl-D-alanyl-D-alanine + ATP + NH3 -> Undecaprenyl-diphospho-N-acetylmuramoyl-(N-acetylglucosamine)-L-alanyl-D-glutaminyl-L-lysyl-D-alanyl-D-alanine + ADP + Phosphate + H+  (cytosol)
   Genes: UYJ01321.1

110. guanylate kinase (GMP:dATP)
   H+ + dATP + GMP <-> GDP + dADP  (cytosol)
   Genes: UYJ01691.1

111. 6-methyl-3-hydroxy-octanoyl-ACP hydro-lyase, EC 4.2.1.0
   6-methyl-3-hydroxy-octanoyl-ACP <-> 6-methyl-trans-oct-2-enoyl-ACP + H2O  (cytosol)
   Genes: UYJ02247.1

112. RNA transcription
   -> RNA transcription  (cytosol)
   Genes: (UYJ01962.1 or UYJ01963.1) and UYJ00442.1 and UYJ01365.1 and (UYJ02697.1 or UYJ01964.1 or UYJ02466.1) and UYJ00778.1 and (UYJ01962.1 or UYJ01963.1) and UYJ02448.1

113. murein D,D-carboxypeptidase (murein5p4p) (periplasm), EC 3.4.16.4
   two linked disacharide pentapeptide and tetrapeptide murein units (uncrosslinked, middle of chain) + H2O <-> D-Alanine + two linked disacharide tetrapeptide murein units (uncrosslinked, middle of chain)  (cytosol)
   Genes: UYJ00224.1 or UYJ01663.1 or UYJ02462.1 or UYJ01403.1 or UYJ00423.1 or UYJ00424.1 or UYJ00588.1

114. murein D,D-carboxypeptidase (murein5px4p) (periplasm), EC 3.4.16.4
   two disacharide linked murein units, pentapeptide crosslinked tetrapeptide (A2pm->D-ala) (middle of chain) + H2O <-> D-Alanine + two disacharide linked murein units, tetrapeptide corsslinked tetrapeptide (A2pm->D-ala) (middle of chain)  (cytosol)
   Genes: UYJ00224.1 or UYJ01663.1 or UYJ02462.1 or UYJ01403.1 or UYJ00423.1 or UYJ00424.1 or UYJ00588.1

115. D-alanine-poly(phosphoribitol) ligase, EC 6.1.1.13
   45 ATP + 45 D-Alanine + Prenol-45n teichoic acid -> 45 PPi + 45 AMP + 90 H+ + Prenol-45n teichoic acid-alanine substituted  (cytosol)

116. stearoyl-lipoteichoic acid synthesis (n=24), unlinked, D-alanine substituted
   24 ATP + 24 D-Alanine + Stearoyllipoteichoic acid (n=24), linked, unsubstituted -> 24 PPi + 24 AMP + 48 H+ + Stearoyllipoteichoic acid (n=24), linked, D-alanine substituted  (cytosol)

117. murein D,D-endopeptidase (murein4px4p) (periplasm)
   two disacharide linked murein units, tetrapeptide corsslinked tetrapeptide (A2pm->D-ala) (middle of chain) + H2O <-> two linked disacharide tetrapeptide murein units (uncrosslinked, middle of chain)  (cytosol)
   Genes: UYJ00224.1 or UYJ01663.1 or UYJ02462.1 or UYJ01403.1 or UYJ00423.1 or UYJ00424.1 or UYJ00588.1

118. 3-hydroxyacyl-[acyl-carrier-protein] dehydratase (n-C18:1), EC 4.2.1.61
   (R)-3-hydroxy-cis-vacc-11-enoyl-[acyl-carrier protein] <-> trans-3-cis-11-vacceoyl-[acyl-carrier protein] + H2O  (cytosol)
   Genes: UYJ02247.1

119. CDP-diacylglycerol synthetase (n-C12:0), EC 2.7.7.41
   1,2-didodecanoyl-sn-glycerol 3-phosphate + CTP -> CDP-1,2-didodecanoylglycerol + PPi + H+  (cytosol)
   Genes: UYJ01645.1

120. aminopeptidase, EC 3.4.13.18
   Ala-Leu + H2O -> L-Alanine + L-Leucine  (cytosol)
   Genes: UYJ00772.1

121. FACOAL170(anteiso), EC 6.2.1.3
   fa12 + ATP + CoA -> fa12coa + PPi + AMP  (cytosol)
   Genes: UYJ02643.1 or UYJ02642.1 or UYJ00960.1

122. Protein biosynthesis
   -> Protein biosynthesis  (cytosol)
   Genes: (UYJ02155.1 and UYJ02683.1 and UYJ02401.1 and UYJ01601.1 and UYJ00792.1 and UYJ01389.1 and UYJ00753.1 and UYJ01670.1 and UYJ00768.1 and UYJ00766.1 and UYJ01713.1 and UYJ01375.1 and UYJ00763.1 and UYJ01359.1 and UYJ00529.1 and UYJ00775.1 and UYJ00715.1 and UYJ01940.1 and UYJ00757.1 and UYJ01407.1 and UYJ01358.1 and UYJ00754.1 and UYJ00749.1 and UYJ00714.1 and UYJ00750.1 and UYJ00985.1 and UYJ01796.1 and UYJ01380.1 and UYJ00760.1 and UYJ00441.1 and UYJ02163.1 and UYJ00527.1 and UYJ00752.1 and UYJ00762.1 and UYJ02733.1 and UYJ00769.1 and UYJ01843.1 and UYJ00751.1 and UYJ01374.1 and UYJ01384.1 and UYJ02281.1 and UYJ00756.1 and UYJ01695.1 and UYJ00594.1 and UYJ00759.1 and UYJ00945.1 and UYJ01388.1 and UYJ00765.1 and UYJ00597.1 and UYJ00764.1 and UYJ01599.1 and UYJ00774.1 and UYJ01960.1 and UYJ01968.1 and UYJ02439.1 and UYJ00767.1 and UYJ00779.1 and UYJ00777.1 and UYJ00642.1 and UYJ01894.1 and UYJ01680.1 and UYJ01961.1 and UYJ01969.1 and UYJ00776.1 and UYJ00755.1 and UYJ00453.1 and UYJ00758.1 and UYJ01669.1 and UYJ00761.1) or UYJ01390.1 or UYJ02161.1 or UYJ01387.1

123. polyphosphate kinase, EC 2.7.4.1
   ATP + Phosphate <-> ADP + PPi  (cytosol)
   Genes: UYJ01848.1

124. dTDP-6-deoxy-L-mannose:NADP+ 4-oxidoreductase, EC 1.1.1.133
   GDP-L-rhamnose + NADP <-> GDP-4-oxo-L-rhamnose + NADPH + H+  (cytosol)
   Genes: UYJ01868.1 or UYJ00939.1

125. CDP-diacylglycerol synthetase (n-C16:1), EC 2.7.7.41
   1,2-dihexadec-9-enoyl-sn-glycerol 3-phosphate + CTP -> CDP-1,2-dihexadec-9-enoylglycerol + PPi + H+  (cytosol)
   Genes: UYJ01645.1

126. anteisopentadecanoyl-phosphatidate cytidylyltransferase, EC 2.7.7.41
   1,2-dianteisopentadecanoyl-sn-glycerol 3-phosphate + CTP -> PPi + H+ + CDP-1,2-dianteisopentadecanoylglycerol  (cytosol)
   Genes: UYJ01645.1

127. N-Acetyl-D-glucosamine(anhydrous)N-Acetylmuramyl-tripeptide amidase
   N-Acetyl-D-glucosamine(anhydrous)N-Acetylmuramyl-tripeptide + H2O <-> L-alanine-D-glutamate-meso-2,6-diaminoheptanedioate + N-Acetyl-D-glucosamine(anhydrous)N-Acetylmuramic acid  (cytosol)
   Genes: UYJ01783.1

128. anhydrous-N-Acetylmuramyl-tripeptide amidase
   1,6-anhydrous-N-Acetylmuramyl-tripeptide + H2O <-> 1,6-anhydrous-N-Acetylmuramate + L-alanine-D-glutamate-meso-2,6-diaminoheptanedioate  (cytosol)
   Genes: UYJ01783.1

129. anhydrous-N-Acetylmuramyl-tetrapeptide amidase
   1,6-anhydrous-N-Acetylmuramyl-tetrapeptide + H2O <-> L-alanine-D-glutamate-meso-2,6-diaminoheptanedioate-D-alanine + 1,6-anhydrous-N-Acetylmuramate  (cytosol)
   Genes: UYJ01783.1

130. N-Acetyl-D-glucosamine(anhydrous)N-Acetylmuramyl-tetrapeptide amidase
   N-Acetyl-D-glucosamine(anhydrous)N-Acetylmuramyl-tetrapeptide + H2O <-> L-alanine-D-glutamate-meso-2,6-diaminoheptanedioate-D-alanine + N-Acetyl-D-glucosamine(anhydrous)N-Acetylmuramic acid  (cytosol)
   Genes: UYJ01783.1

131. Lysophospholipase L2 (2-acylglycerophosphoglycerol, n-C14:1), EC 3.1.1.5
   2-Acyl-sn-glycero-3-phosphoglycerol tetradec-7-enoyl + H2O -> H+ + Glycerophosphoglycerol + tetradecenoate  (cytosol)
   Genes: UYJ00640.1

132. 3-Phospho-D-glyceroyl phosphate phosphohydrolase, EC 3.6.1.7
   H2O + 1,3-Bisphospho-D-glycerate -> Phosphate + H+ + 3-Phosphoglycerate  (cytosol)
   Genes: UYJ00476.1

133. ATP:D-fructose 6-phosphotransferase, EC 2.7.1.1, 2.7.1.4
   D-Fructose + ATP -> ADP + H+ + D-fructose-6-phosphate  (cytosol)
   Genes: UYJ00502.1

134. D-mannose-6-phosphate aldose-ketose-isomerase, EC 5.3.1.8
   D-mannose-6-phosphate <-> D-fructose-6-phosphate  (cytosol)
   Genes: UYJ02673.1

135. D-glucose-6-phosphate aldose-ketose-isomerase, EC 5.3.1.9
   D-glucose-6-phosphate <-> D-fructose-6-phosphate  (cytosol)
   Genes: UYJ01404.1

136. Arbutin 6-phosphate glucohydrolase, EC 3.2.1.86
   H2O + Arbutin-6P <-> D-glucose-6-phosphate + Quinol  (cytosol)
   Genes: UYJ02500.1

137. 1-octadec-7-enoyl-sn-glycerol 3-phosphate O-acyltransferase (n-C18:1), EC 2.3.1.51
   Octadecenoyl-ACP + H+ + 1-octadec-11-enoyl-sn-glycerol 3-phosphate -> 1,2-dioctadec-11-enoyl-sn-glycerol 3-phosphate + ACP  (cytosol)
   Genes: UYJ02418.1 or UYJ00615.1

138. CDP-diacylglycerol synthetase (n-C18:1), EC 2.7.7.41
   CTP + 1,2-dioctadec-11-enoyl-sn-glycerol 3-phosphate -> PPi + H+ + CDP-1,2-dioctadec-11-enoylglycerol  (cytosol)
   Genes: UYJ01645.1

139. 13-methyl-3-hydroxy-tetra-decanoyl-ACP hydro-lyase, EC 4.2.1.0
   13-methyl-3-hydroxy-tetra-decanoyl-ACP <-> 13-methyl-trans-tetra-dec-2-enoyl-ACP + H2O  (cytosol)
   Genes: UYJ02247.1

140. 6-phospho-beta-glucosidase
   H2O + Salicin-6P -> D-glucose-6-phosphate + Saligenin  (cytosol)
   Genes: UYJ02500.1

141. anteisoheptadecanoyl-phosphatidate cytidylyltransferase, EC 2.7.7.41
   1,2-dianteisoheptadecanoyl-sn-glycerol 3-phosphate + CTP -> CDP-1,2-dianteisoheptadecanoylglycerol + PPi + H+  (cytosol)
   Genes: UYJ01645.1

142. 3-hydroxyacyl-[acyl-carrier-protein] dehydratase (n-C18:0), EC 4.2.1.61
   R-3-Hydroxyoctadecanoyl-acyl-carrierprotein- <-> trans-octadec-2-enoyl-[acyl-carrier protein] + H2O  (cytosol)
   Genes: UYJ02247.1

143. 3-Oxooctodecanoyl-ACP:malonyl-[acyl-carrier-protein] C-acyltransferase (decarboxylating), EC 2.3.1.0
   hexadecanoyl-acp + Malonyl-acyl-carrierprotein- -> CO2 + ACP + 3-Oxooctodecanoyl-ACP  (cytosol)
   Genes: UYJ02248.1

144. 3-Hydroxyoctodecanoyl-ACP:NADP+ oxidoreductase, EC 1.1.1.0
   3-Oxooctodecanoyl-ACP + NADPH + H+ <-> 3-Hydroxyoctodecanoyl-ACP + NADP  (cytosol)
   Genes: UYJ02249.1

145. trans-Octodec-2-enoyl-ACP hydro-lyase, EC 4.2.1.0
   3-Hydroxyoctodecanoyl-ACP <-> trans-Octodec-2-enoyl-ACP + H2O  (cytosol)
   Genes: UYJ02247.1

146. 9-methyl-3-hydroxy-decanoyl-ACP hydro-lyase, EC 4.2.1.0
   9-methyl-3-hydroxy-decanoyl-ACP <-> 9-methyl-trans-dec-2-enoyl-ACP + H2O  (cytosol)
   Genes: UYJ02247.1

147. Lysophospholipase L2 (2-acylglycerophosphoethanolamine, n-C14:1), EC 3.1.1.5
   2-Acyl-sn-glycero-3-phosphoethanolamine tetradec-7-enoyl + H2O -> H+ + Glycerophosphoethanolamine + tetradecenoate  (cytosol)
   Genes: UYJ00640.1

148. FACOAL140(ISO), EC 6.2.1.3
   fa1 + ATP + CoA -> fa1coa + PPi + AMP  (cytosol)
   Genes: UYJ02643.1 or UYJ02642.1 or UYJ00960.1

149. CDP-diacylglycerol synthetase (n-C16:0), EC 2.7.7.41
   1,2-dihexadecanoyl-sn-glycerol 3-phosphate + CTP -> PPi + H+ + CDP-1,2-dihexadecanoylglycerol  (cytosol)
   Genes: UYJ01645.1

150. PPTT, EC 2.5.1.-, 2.5.1.33
   Isopentenyldiphosphate + pendp -> PPi + H+ + all-trans-Hexaprenyl diphosphate  (cytosol)
   Genes: UYJ01724.1

151. trans-hexaprenyltranstransferase, EC 2.5.1.-, 2.5.1.30
   Isopentenyldiphosphate + all-trans-Hexaprenyl diphosphate -> all-trans-Heptaprenyl diphosphate + PPi + H+  (cytosol)
   Genes: UYJ01724.1

152. rxn12008, EC 2.5.1.-
   Isopentenyldiphosphate + all-trans-Heptaprenyl diphosphate -> Farnesylfarnesylgeraniol + PPi + H+  (cytosol)

153. FACOAL170(ISO), EC 6.2.1.3
   fa11 + ATP + CoA -> fa11coa + PPi + AMP  (cytosol)
   Genes: UYJ02643.1 or UYJ02642.1 or UYJ00960.1

154. Lysophospholipase L1 (2-acylglycerophosphoethanolamine, n-C18:0) (periplasm), EC 3.1.1.5
   H2O + H+ + L-2-Lysophosphatidylethanolamine -> Glycerophosphoethanolamine + ocdca  (cytosol)
   Genes: UYJ00640.1

155. FACOAL150(ISO), EC 6.2.1.3
   fa3 + ATP + CoA -> fa3coa + PPi + AMP  (cytosol)
   Genes: UYJ02643.1 or UYJ02642.1 or UYJ00960.1

156. isopentadecanoyl-phosphatidate cytidylyltransferase, EC 2.7.7.41
   1,2-diisopentadecanoyl-sn-glycerol 3-phosphate + CTP -> PPi + H+ + CDP-1,2-diisopentadecanoylglycerol  (cytosol)
   Genes: UYJ01645.1

157. Lysophospholipase L2 (2-acylglycerophosphotidate, n-C14:1), EC 3.1.1.5
   2-tetradec-7-enoyl-sn-glycerol 3-phosphate + H2O -> 2 H+ + Glycerol-3-phosphate + tetradecenoate  (cytosol)
   Genes: UYJ00640.1

158. murein D,D-endopeptidase (murein4px4px4p) (periplasm)
   three disacharide linked murein units (tetrapeptide crosslinked tetrapeptide (A2pm->D-ala) & tetrapeptide corsslinked tetrapeptide (A2pm->D-ala)) (middle of chain) + H2O <-> three disacharide linked murein units (tetrapeptide crosslinked tetrapeptide (A2pm->D-ala), one uncrosslinked tetrapaptide) (middle of chain)  (cytosol)
   Genes: UYJ00224.1 or UYJ01663.1 or UYJ02462.1 or UYJ01403.1 or UYJ00423.1 or UYJ00424.1 or UYJ00588.1

159. 6-phospho-beta-D-glucosyl-(1->4)-D-glucose 6-phosphoglucohydrolase, EC 3.2.1.86
   cellobiose 6-phoshate + H2O -> D-Glucose + D-glucose-6-phosphate  (cytosol)
   Genes: UYJ02500.1

160. Undecaprenyl-diphospho-N-acetylmuramoyl-(N-acetylglucosamine)-, EC 6.3.1.2
   ATP + NH3 + Undecaprenyl-diphospho-N-acetylmuramoyl--N-acetylglucosamine-L-ala-D-glu-meso-2-6-diaminopimeloyl-D-ala-D-ala -> Undecaprenyl-diphospho-N-acetylmuramoyl-(N-acetylglucosamine)-L-alanyl-D-glutaminyl-meso-2,6-diaminopimeloyl-D-alanyl-D-alanine + ADP + Phosphate + H+  (cytosol)
   Genes: UYJ01321.1

161. Maltodextrin phosphorylase (maltohexaose)
   Phosphate + Maltohexaose <-> Glucose-1-phosphate + Maltopentaose  (cytosol)
   Genes: UYJ02178.1

162. Maltodextrin phosphorylase (maltopentaose)
   Maltopentaose + Phosphate <-> Glucose-1-phosphate + Maltotetraose  (cytosol)
   Genes: UYJ02178.1

163. 1,4-alpha-glucan-branching enzyme
   Phosphate + Glycogen <-> Glucose-1-phosphate + glycogen(n-1)  (cytosol)
   Genes: UYJ02178.1

164. glycogen synthase (ADPGlc), EC 2.4.1.21
   glycogen(n-1) + ADPglucose <-> Glycogen + ADP  (cytosol)
   Genes: UYJ00723.1

165. 3-hydroxyacyl-[acyl-carrier-protein] dehydratase (n-C14:1), EC 4.2.1.61
   (R)-3-hydroxy-cis-myristol-7-eoyl-[acyl-carrier protein] <-> trans-3-cis-7-myristoleoyl-[acyl-carrier protein] + H2O  (cytosol)
   Genes: UYJ02247.1

166. 4-amino-2-methyl-5-phosphomethylpyrimidine synthetase
   H2O + NAD + AIR <-> NADH + 2 Formate + 4 H+ + 4-Amino-5-phosphomethyl-2-methylpyrimidine  (cytosol)
   Genes: UYJ00908.1

167. Cobalt-precorrin-2 C(20)-methyltransferase, EC 2.1.1.151
   S-Adenosyl-L-methionine + 2 H+ + Cobalt-precorrin 2 <-> S-Adenosyl-homocysteine + Cobalt-precorrin 3  (cytosol)
   Genes: UYJ01418.1

168. isoheptadecanoyl-phosphatidate cytidylyltransferase, EC 2.7.7.41
   1,2-diisoheptadecanoyl-sn-glycerol 3-phosphate + CTP -> PPi + H+ + CDP-1,2-diisoheptadecanoylglycerol  (cytosol)
   Genes: UYJ01645.1

169. polyphosphate kinase, EC 2.7.4.1
   ATP + PPi + H+ <-> ADP + Triphosphate  (cytosol)
   Genes: UYJ01848.1

170. adenylate kinase (Inorganic triphosphate)
   AMP + Triphosphate <-> ADP + PPi  (cytosol)
   Genes: UYJ00771.1

171. rxn42230_c0, EC 2.5.1.17
   Reduced-Flavoproteins + 2 Cbi(II) + 2 ATP <-> Oxidized-Flavoproteins + 3 H+ + 2 Triphosphate + 2 Adenosyl cobinamide  (cytosol)
   Genes: UYJ01432.1

172. Nucleoside triphosphate pyrophosphorylase (dttp), EC 3.6.1.-
   H2O + TTP -> PPi + 2 H+ + dTMP  (cytosol)
   Genes: UYJ01173.1

173. (S)-2-Aceto-2-hydroxybutanoate pyruvate-lyase (carboxylating), EC 2.2.1.6
   2-Oxobutyrate + 2-Hydroxyethyl-ThPP <-> TPP + 2-Aceto-2-hydroxybutanoate  (cytosol)
   Genes: UYJ00858.1 and UYJ00857.1

174. 4-(phosphonooxy)threonine:NAD oxidoreductase, EC 1.1.1.262
   NAD + 4-(Phosphonooxy)-threonine -> 3-Amino-2-oxopropyl phosphate + NADH + CO2  (cytosol)
   Genes: UYJ00707.1

175. rxn04132
   5-Hydroxyisourate + H2O -> CO2 + H+ + (R)-Allantoin  (cytosol)

176. rxn04133
   H2O + 5-Hydroxyisourate -> Allantoin + CO2 + H+  (cytosol)

177. RXN-13329
   NH3 + Glyoxalate -> Iminoglycine + H2O  (cytosol)

178. O-Succinylbenzoyl-CoA 1,4-dihydroxy-2-naphthoate-lyase, EC 4.1.3.36
   Succinylbenzoyl-CoA -> CoA + 1-4-Dihydroxy-2-naphthoate  (cytosol)

179. TECA4S
   30 UDP-N-acetyl-D-galactosamine + H2O + 30 UDP-glucose -> 30 UDP + 30 H+ + 30 UMP + tcam  (cytosol)

180. stearoyl-UDP-glucosyltransferase (monoglucosyl)
   1,2-Diacyl-sn-glycerol dioctadecanoyl + UDP-glucose -> Monoglucosyl-1,2 distearoylglycerol + UDP  (cytosol)

181. stearoyl-UDP-glucosyltransferase (diglucosyl)
   UDP-glucose + Monoglucosyl-1,2 distearoylglycerol -> UDP + Diglucosyl-1,2 distearoylglycerol  (cytosol)

182. stearoyl-lipoteichoic acid synthesis (n=24), linked, unsubstituted, EC 2.7.8.12
   24 CDPglycerol + Diglucosyl-1,2 distearoylglycerol -> 24 CMP + 24 H+ + Stearoyllipoteichoic acid (n=24), linked, unsubstituted  (cytosol)

183. stearoyl-lipoteichoic acid synthesis (n=24), linked, N-acetylglucosamine substituted, EC 2.7.8.-
   24 UDP-N-acetylglucosamine + Stearoyllipoteichoic acid (n=24), linked, unsubstituted -> 24 UDP + Stearoyllipoteichoic acid (n=24), linked, N-acetyl-D-glucosamine  (cytosol)

184. stearoyl-lipoteichoic acid synthesis (n=24), linked, glucose substituted, EC 2.4.1.52
   24 UDP-glucose + Stearoyllipoteichoic acid (n=24), linked, unsubstituted -> 24 UDP + Stearoyllipoteichoic acid (n=24), linked, glucose substituted  (cytosol)

185. diacylglycerol kinase (n-C18:0), EC 2.7.1.107
   ATP + 1,2-Diacyl-sn-glycerol dioctadecanoyl -> ADP + 1,2-dioctadecanoyl-sn-glycerol 3-phosphate  (cytosol)

186. CDP-diacylglycerol synthetase (n-C18:0), EC 2.7.7.41
   1,2-dioctadecanoyl-sn-glycerol 3-phosphate + CTP -> CDP-1,2-dioctadecanoylglycerol + PPi + H+  (cytosol)
   Genes: UYJ01645.1

187. Adenosine 3',5'-bisphosphate 3'-phosphohydrolase, EC 3.1.3.7
   H2O + Adenosine 3-5-bisphosphate -> Phosphate + AMP  (cytosol)

188. CDP-glycerol:poly(glycerophosphate) glycerophosphotransferase, EC 2.7.8.12
   45 CDPglycerol + N-Acetyl-beta-D-mannosaminyl-1,4-N-acetyl-D- glucosaminyldiphosphoundecaprenol -> 45 CMP + 45 H+ + Prenol-45n teichoic acid  (cytosol)

189. Poly(glycerol-phosphate) alpha-glucosyltransferase, EC 2.4.1.52
   45 UDP-glucose + Prenol-45n teichoic acid -> 45 UDP + Prenol-45n teichoic acid-glucose substituted  (cytosol)

190. 3-oxoacyl-[acyl-carrier-protein] reductase
   NADPH + H+ + 3-oxododecanoyl-acp -> NADP + 3-hydroxydodecanoyl-acp  (cytosol)

191. 3-hydroxyacyl-[acyl-carrier-protein] dehydrase
   3-hydroxydodecanoyl-acp -> H2O + (2E)-Dodecenoyl-[acp]  (cytosol)

192. RXN-7678
   Chlorophyll b + NADP -> 7(1)-Hydroxychlorophyll a + NADPH + O2  (cytosol)

193. biotin-carboxyl-carrier-protein:carbon-dioxide ligase (ADP-forming), EC 6.3.4.14
   H2CO3 + Holo-[carboxylase] + ATP -> Carboxybiotin-carboxyl-carrier protein + ADP + Phosphate + H+  (cytosol)
   Genes: UYJ02634.1

194. Acetyl-CoA:carbon-dioxide ligase (ADP-forming), EC 6.4.1.2
   Acetyl-CoA + Carboxybiotin-carboxyl-carrier protein -> Malonyl-CoA + Holo-[carboxylase]  (cytosol)
   Genes: (UYJ02253.1 or UYJ01687.1) and (UYJ02254.1 or UYJ01687.1)

195. NADH dehydrogenase (menaquinone-8 & 0 protons), EC 1.6.5.3
   Menaquinone 8 + NADH + H+ -> Menaquinol 8 + NAD  (cytosol)
   Genes: UYJ01083.1

196. fumarate reductase, EC 1.3.99.1
   Fumarate + Menaquinol 8 <-> Succinate + Menaquinone 8  (cytosol)
   Genes: UYJ01524.1

197. fumarate reductase, EC 1.3.99.1
   Fumarate + 2-Demethylmenaquinol 8 <-> Succinate + 2-Demethylmenaquinone 8  (cytosol)
   Genes: UYJ01524.1

198. quinone reductase, EC 1.6.5.2, 1.6.5.3
   2-Demethylmenaquinone 8 + NADH + H+ -> 2-Demethylmenaquinol 8 + NAD  (cytosol)
   Genes: UYJ01083.1

199. S-adenosylmethione:2-demethylmenaquinone methyltransferase
   S-Adenosyl-L-methionine + 2-Demethylmenaquinone 8 -> S-Adenosyl-homocysteine + H+ + Menaquinone 8  (cytosol)

200. L-Lactate dehydrogenase (menaquinone), EC 1.1.2.3
   L-Lactate + Menaquinone 8 -> Pyruvate + Menaquinol 8  (cytosol)
   Genes: UYJ02285.1